# Abhydrolase domain-containing protein 4 (gene ABHD4, UniProt Q8TB40, HMDBP07302, locus 14q11.2); also called Alpha/beta-hydrolase 4, Lyso-N-acylphosphatidylethanolamine lipase (part 1 of 2)

Organism: Homo sapiens
Type: enzyme
EC: 3.1.1.-
General function: Involved in hydrolase activity
Specific function: Lysophospholipase selective for N-acyl phosphatidylethanolamine (NAPE). Contributes to the biosynthesis of N-acyl ethanolamines, including the endocannabinoid anandamide by hydrolyzing the sn-1 and sn-2 acyl chains from N-acyl phosphatidylethanolamine (NAPE) generating glycerophospho-N-acyl ethanolamine (GP-NAE), an intermediate for N-acyl ethanolamine biosynthesis. Hydrolyzes substrates bearing saturated, monounsaturated, polyunsaturated N-acyl chains. Shows no significant activity towards other lysophospholipids, including lysophosphatidylcholine, lysophosphatidylethanolamine and lysophosphatidylserine
Domains: Abhydrolase_1 (PF00561)

## Associated metabolites
PE(14:0/14:0); PE(14:0/14:1(9Z)); PE(14:0/15:0); PE(14:0/16:0); PE(14:0/16:1(9Z)); PE(14:0/18:0); PE(14:0/18:1(11Z)); PE(14:0/18:1(9Z)); PE(14:0/18:2(9Z,12Z)); PE(14:0/18:3(6Z,9Z,12Z)); PE(14:0/18:3(9Z,12Z,15Z)); PE(14:0/18:4(6Z,9Z,12Z,15Z)); PE(14:0/20:0); PE(14:0/20:1(11Z)); PE(14:0/20:2(11Z,14Z)); PE(14:0/20:3(5Z,8Z,11Z)); PE(14:0/20:3(8Z,11Z,14Z)); PE(14:0/20:4(5Z,8Z,11Z,14Z)); PE(14:0/20:4(8Z,11Z,14Z,17Z)); PE(14:0/20:5(5Z,8Z,11Z,14Z,17Z)); PE(14:0/22:0); PE(14:0/22:1(13Z)); PE(14:0/22:2(13Z,16Z)); PE(14:0/22:4(7Z,10Z,13Z,16Z)); PE(14:0/22:5(4Z,7Z,10Z,13Z,16Z)); PE(14:0/22:5(7Z,10Z,13Z,16Z,19Z)); PE(14:0/22:6(4Z,7Z,10Z,13Z,16Z,19Z)); PE(14:0/24:0); PE(14:0/24:1(15Z)); PE(14:0/P-16:0); PE(14:0/P-18:0); PE(14:0/P-18:1(11Z)); PE(14:0/P-18:1(9Z)); PE(14:1(9Z)/14:0); PE(14:1(9Z)/14:1(9Z)); PE(14:1(9Z)/15:0); PE(14:1(9Z)/16:0); PE(14:1(9Z)/16:1(9Z)); PE(14:1(9Z)/18:0); PE(14:1(9Z)/18:1(11Z)); PE(14:1(9Z)/18:1(9Z)); PE(14:1(9Z)/18:2(9Z,12Z)); PE(14:1(9Z)/18:3(6Z,9Z,12Z)); PE(14:1(9Z)/18:3(9Z,12Z,15Z)); PE(14:1(9Z)/18:4(6Z,9Z,12Z,15Z)); PE(14:1(9Z)/20:0); PE(14:1(9Z)/20:1(11Z)); PE(14:1(9Z)/20:2(11Z,14Z)); PE(14:1(9Z)/20:3(5Z,8Z,11Z)); PE(14:1(9Z)/20:3(8Z,11Z,14Z)); PE(14:1(9Z)/20:4(5Z,8Z,11Z,14Z)); PE(14:1(9Z)/20:4(8Z,11Z,14Z,17Z)); PE(14:1(9Z)/20:5(5Z,8Z,11Z,14Z,17Z)); PE(14:1(9Z)/22:0); PE(14:1(9Z)/22:1(13Z)); PE(14:1(9Z)/22:2(13Z,16Z)); PE(14:1(9Z)/22:4(7Z,10Z,13Z,16Z)); PE(14:1(9Z)/22:5(4Z,7Z,10Z,13Z,16Z)); PE(14:1(9Z)/22:5(7Z,10Z,13Z,16Z,19Z)); PE(14:1(9Z)/22:6(4Z,7Z,10Z,13Z,16Z,19Z)); PE(14:1(9Z)/24:0); PE(14:1(9Z)/24:1(15Z)); PE(14:1(9Z)/P-16:0); PE(14:1(9Z)/P-18:0); PE(14:1(9Z)/P-18:1(11Z)); PE(14:1(9Z)/P-18:1(9Z)); PE(15:0/14:0); PE(15:0/14:1(9Z)); PE(15:0/15:0); PE(15:0/16:0); PE(15:0/16:1(9Z)); PE(15:0/18:0); PE(15:0/18:1(11Z)); PE(15:0/18:1(9Z)); PE(15:0/18:2(9Z,12Z)); PE(15:0/18:3(6Z,9Z,12Z)); PE(15:0/18:3(9Z,12Z,15Z)); PE(15:0/18:4(6Z,9Z,12Z,15Z)); PE(15:0/20:0); PE(15:0/20:1(11Z)); PE(15:0/20:2(11Z,14Z)); PE(15:0/20:3(5Z,8Z,11Z)); PE(15:0/20:3(8Z,11Z,14Z)); PE(15:0/20:4(5Z,8Z,11Z,14Z)); PE(15:0/20:4(8Z,11Z,14Z,17Z)); PE(15:0/20:5(5Z,8Z,11Z,14Z,17Z)); PE(15:0/22:0); PE(15:0/22:1(13Z)); PE(15:0/22:2(13Z,16Z)); PE(15:0/22:4(7Z,10Z,13Z,16Z)); PE(15:0/22:5(4Z,7Z,10Z,13Z,16Z)); PE(15:0/22:5(7Z,10Z,13Z,16Z,19Z)); PE(15:0/22:6(4Z,7Z,10Z,13Z,16Z,19Z)); PE(15:0/24:0); PE(15:0/24:1(15Z)); PE(15:0/P-16:0); PE(15:0/P-18:0); PE(15:0/P-18:1(11Z)); PE(15:0/P-18:1(9Z)); PE(16:0/14:0); PE(16:0/14:1(9Z)); PE(16:0/15:0); PE(16:0/16:0); PE(16:0/16:1(9Z)); PE(16:0/18:0); PE(16:0/18:1(11Z)); PE(16:0/18:1(9Z)); PE(16:0/18:2(9Z,12Z)); PE(16:0/18:3(6Z,9Z,12Z)); PE(16:0/18:3(9Z,12Z,15Z)); PE(16:0/18:4(6Z,9Z,12Z,15Z)); PE(16:0/20:0); PE(16:0/20:1(11Z)); PE(16:0/20:2(11Z,14Z)); PE(16:0/20:3(5Z,8Z,11Z)); PE(16:0/20:3(8Z,11Z,14Z)); PE(16:0/20:4(5Z,8Z,11Z,14Z)); PE(16:0/20:4(8Z,11Z,14Z,17Z)); PE(16:0/20:5(5Z,8Z,11Z,14Z,17Z)); PE(16:0/22:0); PE(16:0/22:1(13Z)); PE(16:0/22:2(13Z,16Z)); PE(16:0/22:4(7Z,10Z,13Z,16Z)); PE(16:0/22:5(4Z,7Z,10Z,13Z,16Z)); PE(16:0/22:5(7Z,10Z,13Z,16Z,19Z)); PE(16:0/22:6(4Z,7Z,10Z,13Z,16Z,19Z)); PE(16:0/24:0); PE(16:0/24:1(15Z)); PE(16:0/P-16:0); PE(16:0/P-18:0); PE(16:0/P-18:1(11Z)); PE(16:0/P-18:1(9Z)); PE(16:1(9Z)/14:0); PE(16:1(9Z)/14:1(9Z)); PE(16:1(9Z)/15:0); PE(16:1(9Z)/16:0); PE(16:1(9Z)/16:1(9Z)); PE(16:1(9Z)/18:0); PE(16:1(9Z)/18:1(11Z)); PE(16:1(9Z)/18:1(9Z)); PE(16:1(9Z)/18:2(9Z,12Z)); PE(16:1(9Z)/18:3(6Z,9Z,12Z)); PE(16:1(9Z)/18:3(9Z,12Z,15Z)); PE(16:1(9Z)/18:4(6Z,9Z,12Z,15Z)); PE(16:1(9Z)/20:0); PE(16:1(9Z)/20:1(11Z)); PE(16:1(9Z)/20:2(11Z,14Z)); PE(16:1(9Z)/20:3(5Z,8Z,11Z)); PE(16:1(9Z)/20:3(8Z,11Z,14Z)); PE(16:1(9Z)/20:4(5Z,8Z,11Z,14Z)); PE(16:1(9Z)/20:4(8Z,11Z,14Z,17Z)); PE(16:1(9Z)/20:5(5Z,8Z,11Z,14Z,17Z)); PE(16:1(9Z)/22:0); PE(16:1(9Z)/22:1(13Z)); PE(16:1(9Z)/22:2(13Z,16Z)); PE(16:1(9Z)/22:4(7Z,10Z,13Z,16Z)); PE(16:1(9Z)/22:5(4Z,7Z,10Z,13Z,16Z)); PE(16:1(9Z)/22:5(7Z,10Z,13Z,16Z,19Z)); PE(16:1(9Z)/22:6(4Z,7Z,10Z,13Z,16Z,19Z)); PE(16:1(9Z)/24:0); PE(16:1(9Z)/24:1(15Z)); PE(16:1(9Z)/P-16:0); PE(16:1(9Z)/P-18:0); PE(16:1(9Z)/P-18:1(11Z)); PE(16:1(9Z)/P-18:1(9Z)); PE(18:0/14:0); PE(18:0/14:1(9Z)); PE(18:0/15:0); PE(18:0/16:0); PE(18:0/16:1(9Z)); PE(18:0/18:0); PE(18:0/18:1(11Z)); PE(18:0/18:1(9Z)); PE(18:0/18:2(9Z,12Z)); PE(18:0/18:3(6Z,9Z,12Z)); PE(18:0/18:3(9Z,12Z,15Z)); PE(18:0/18:4(6Z,9Z,12Z,15Z)); PE(18:0/20:0); PE(18:0/20:1(11Z)); PE(18:0/20:2(11Z,14Z)); PE(18:0/20:3(5Z,8Z,11Z)); PE(18:0/20:3(8Z,11Z,14Z)); PE(18:0/20:4(5Z,8Z,11Z,14Z)); PE(18:0/20:4(8Z,11Z,14Z,17Z)); PE(18:0/20:5(5Z,8Z,11Z,14Z,17Z)); PE(18:0/22:0); PE(18:0/22:1(13Z)); PE(18:0/22:2(13Z,16Z)); PE(18:0/22:4(7Z,10Z,13Z,16Z)); PE(18:0/22:5(4Z,7Z,10Z,13Z,16Z)); PE(18:0/22:5(7Z,10Z,13Z,16Z,19Z)); PE(18:0/22:6(4Z,7Z,10Z,13Z,16Z,19Z)); PE(18:0/24:0); PE(18:0/24:1(15Z)); PE(18:0/P-16:0); PE(18:0/P-18:0); PE(18:0/P-18:1(11Z)); PE(18:0/P-18:1(9Z)); PE(18:1(11Z)/14:0); PE(18:1(11Z)/14:1(9Z)); PE(18:1(11Z)/15:0); PE(18:1(11Z)/16:0); PE(18:1(11Z)/16:1(9Z)); PE(18:1(11Z)/18:0); PE(18:1(11Z)/18:1(11Z)); PE(18:1(11Z)/18:1(9Z)); PE(18:1(11Z)/18:2(9Z,12Z)); PE(18:1(11Z)/18:3(6Z,9Z,12Z)); PE(18:1(11Z)/18:3(9Z,12Z,15Z)); PE(18:1(11Z)/18:4(6Z,9Z,12Z,15Z)); PE(18:1(11Z)/20:0); PE(18:1(11Z)/20:1(11Z)); PE(18:1(11Z)/20:2(11Z,14Z)); PE(18:1(11Z)/20:3(5Z,8Z,11Z)); PE(18:1(11Z)/20:3(8Z,11Z,14Z)); PE(18:1(11Z)/20:4(5Z,8Z,11Z,14Z)); PE(18:1(11Z)/20:4(8Z,11Z,14Z,17Z)); PE(18:1(11Z)/20:5(5Z,8Z,11Z,14Z,17Z)); PE(18:1(11Z)/22:0); PE(18:1(11Z)/22:1(13Z)); PE(18:1(11Z)/22:2(13Z,16Z)); PE(18:1(11Z)/22:4(7Z,10Z,13Z,16Z)); PE(18:1(11Z)/22:5(4Z,7Z,10Z,13Z,16Z)); PE(18:1(11Z)/22:5(7Z,10Z,13Z,16Z,19Z)); PE(18:1(11Z)/22:6(4Z,7Z,10Z,13Z,16Z,19Z)); PE(18:1(11Z)/24:0); PE(18:1(11Z)/24:1(15Z)); PE(18:1(11Z)/P-16:0); PE(18:1(11Z)/P-18:0); PE(18:1(11Z)/P-18:1(11Z)); PE(18:1(11Z)/P-18:1(9Z)); PE(18:1(9Z)/14:0); PE(18:1(9Z)/14:1(9Z)); PE(18:1(9Z)/15:0); PE(18:1(9Z)/16:0); PE(18:1(9Z)/16:1(9Z)); PE(18:1(9Z)/18:0); PE(18:1(9Z)/18:1(11Z)); PE(18:1(9Z)/18:1(9Z)); PE(18:1(9Z)/18:2(9Z,12Z)); PE(18:1(9Z)/18:3(6Z,9Z,12Z)); PE(18:1(9Z)/18:3(9Z,12Z,15Z)); PE(18:1(9Z)/18:4(6Z,9Z,12Z,15Z)); PE(18:1(9Z)/20:0); PE(18:1(9Z)/20:1(11Z)); PE(18:1(9Z)/20:2(11Z,14Z)); PE(18:1(9Z)/20:3(5Z,8Z,11Z)); PE(18:1(9Z)/20:3(8Z,11Z,14Z)); PE(18:1(9Z)/20:4(5Z,8Z,11Z,14Z)); PE(18:1(9Z)/20:4(8Z,11Z,14Z,17Z)); PE(18:1(9Z)/20:5(5Z,8Z,11Z,14Z,17Z)); PE(18:1(9Z)/22:0); PE(18:1(9Z)/22:1(13Z)); PE(18:1(9Z)/22:2(13Z,16Z)); PE(18:1(9Z)/22:4(7Z,10Z,13Z,16Z)); PE(18:1(9Z)/22:5(4Z,7Z,10Z,13Z,16Z)); PE(18:1(9Z)/22:5(7Z,10Z,13Z,16Z,19Z)); PE(18:1(9Z)/22:6(4Z,7Z,10Z,13Z,16Z,19Z)); PE(18:1(9Z)/24:0); PE(18:1(9Z)/24:1(15Z)); PE(18:1(9Z)/P-16:0); PE(18:1(9Z)/P-18:0); PE(18:1(9Z)/P-18:1(11Z)); PE(18:1(9Z)/P-18:1(9Z)); PE(18:2(9Z,12Z)/14:0); PE(18:2(9Z,12Z)/14:1(9Z)); PE(18:2(9Z,12Z)/15:0); PE(18:2(9Z,12Z)/16:0); PE(18:2(9Z,12Z)/16:1(9Z)); PE(18:2(9Z,12Z)/18:0); PE(18:2(9Z,12Z)/18:1(11Z)); PE(18:2(9Z,12Z)/18:1(9Z)); PE(18:2(9Z,12Z)/18:2(9Z,12Z)); PE(18:2(9Z,12Z)/18:3(6Z,9Z,12Z)); PE(18:2(9Z,12Z)/18:3(9Z,12Z,15Z)); PE(18:2(9Z,12Z)/18:4(6Z,9Z,12Z,15Z)); PE(18:2(9Z,12Z)/20:0); PE(18:2(9Z,12Z)/20:1(11Z)); PE(18:2(9Z,12Z)/20:2(11Z,14Z)); PE(18:2(9Z,12Z)/20:3(5Z,8Z,11Z)); PE(18:2(9Z,12Z)/20:3(8Z,11Z,14Z)); PE(18:2(9Z,12Z)/20:4(5Z,8Z,11Z,14Z)); PE(18:2(9Z,12Z)/20:4(8Z,11Z,14Z,17Z)); PE(18:2(9Z,12Z)/20:5(5Z,8Z,11Z,14Z,17Z)); PE(18:2(9Z,12Z)/22:0); PE(18:2(9Z,12Z)/22:1(13Z)); PE(18:2(9Z,12Z)/22:2(13Z,16Z)); PE(18:2(9Z,12Z)/22:4(7Z,10Z,13Z,16Z)); PE(18:2(9Z,12Z)/22:5(4Z,7Z,10Z,13Z,16Z)); PE(18:2(9Z,12Z)/22:5(7Z,10Z,13Z,16Z,19Z)); PE(18:2(9Z,12Z)/22:6(4Z,7Z,10Z,13Z,16Z,19Z)); PE(18:2(9Z,12Z)/24:0); PE(18:2(9Z,12Z)/24:1(15Z)); PE(18:2(9Z,12Z)/P-16:0); PE(18:2(9Z,12Z)/P-18:0); PE(18:2(9Z,12Z)/P-18:1(11Z)); PE(18:2(9Z,12Z)/P-18:1(9Z)); PE(18:3(6Z,9Z,12Z)/14:0); PE(18:3(6Z,9Z,12Z)/14:1(9Z)); PE(18:3(6Z,9Z,12Z)/15:0); PE(18:3(6Z,9Z,12Z)/16:0); PE(18:3(6Z,9Z,12Z)/16:1(9Z)); PE(18:3(6Z,9Z,12Z)/18:0); PE(18:3(6Z,9Z,12Z)/18:1(11Z)); PE(18:3(6Z,9Z,12Z)/18:1(9Z)); PE(18:3(6Z,9Z,12Z)/18:2(9Z,12Z)); PE(18:3(6Z,9Z,12Z)/18:3(6Z,9Z,12Z)); PE(18:3(6Z,9Z,12Z)/18:3(9Z,12Z,15Z)); PE(18:3(6Z,9Z,12Z)/18:4(6Z,9Z,12Z,15Z)); PE(18:3(6Z,9Z,12Z)/20:0); PE(18:3(6Z,9Z,12Z)/20:1(11Z)); PE(18:3(6Z,9Z,12Z)/20:2(11Z,14Z)); PE(18:3(6Z,9Z,12Z)/20:3(5Z,8Z,11Z)); PE(18:3(6Z,9Z,12Z)/20:3(8Z,11Z,14Z)); PE(18:3(6Z,9Z,12Z)/20:4(5Z,8Z,11Z,14Z)); PE(18:3(6Z,9Z,12Z)/20:4(8Z,11Z,14Z,17Z)); PE(18:3(6Z,9Z,12Z)/20:5(5Z,8Z,11Z,14Z,17Z)); PE(18:3(6Z,9Z,12Z)/22:0); PE(18:3(6Z,9Z,12Z)/22:1(13Z)); PE(18:3(6Z,9Z,12Z)/22:2(13Z,16Z)); PE(18:3(6Z,9Z,12Z)/22:4(7Z,10Z,13Z,16Z)); PE(18:3(6Z,9Z,12Z)/22:5(4Z,7Z,10Z,13Z,16Z)); PE(18:3(6Z,9Z,12Z)/22:5(7Z,10Z,13Z,16Z,19Z)); PE(18:3(6Z,9Z,12Z)/22:6(4Z,7Z,10Z,13Z,16Z,19Z)); PE(18:3(6Z,9Z,12Z)/24:0); PE(18:3(6Z,9Z,12Z)/24:1(15Z)); PE(18:3(6Z,9Z,12Z)/P-16:0); PE(18:3(6Z,9Z,12Z)/P-18:0); PE(18:3(6Z,9Z,12Z)/P-18:1(11Z)); PE(18:3(6Z,9Z,12Z)/P-18:1(9Z)); PE(18:3(9Z,12Z,15Z)/14:0); PE(18:3(9Z,12Z,15Z)/14:1(9Z)); PE(18:3(9Z,12Z,15Z)/15:0); PE(18:3(9Z,12Z,15Z)/16:0); PE(18:3(9Z,12Z,15Z)/16:1(9Z)); PE(18:3(9Z,12Z,15Z)/18:0); PE(18:3(9Z,12Z,15Z)/18:1(11Z)); PE(18:3(9Z,12Z,15Z)/18:1(9Z)); PE(18:3(9Z,12Z,15Z)/18:2(9Z,12Z)); PE(18:3(9Z,12Z,15Z)/18:3(6Z,9Z,12Z)); PE(18:3(9Z,12Z,15Z)/18:3(9Z,12Z,15Z)); PE(18:3(9Z,12Z,15Z)/18:4(6Z,9Z,12Z,15Z)); PE(18:3(9Z,12Z,15Z)/20:0); PE(18:3(9Z,12Z,15Z)/20:1(11Z)); PE(18:3(9Z,12Z,15Z)/20:2(11Z,14Z)); PE(18:3(9Z,12Z,15Z)/20:3(5Z,8Z,11Z)); PE(18:3(9Z,12Z,15Z)/20:3(8Z,11Z,14Z)); PE(18:3(9Z,12Z,15Z)/20:4(5Z,8Z,11Z,14Z)); PE(18:3(9Z,12Z,15Z)/20:4(8Z,11Z,14Z,17Z)); PE(18:3(9Z,12Z,15Z)/20:5(5Z,8Z,11Z,14Z,17Z)); PE(18:3(9Z,12Z,15Z)/22:0); PE(18:3(9Z,12Z,15Z)/22:1(13Z)); PE(18:3(9Z,12Z,15Z)/22:2(13Z,16Z)); PE(18:3(9Z,12Z,15Z)/22:4(7Z,10Z,13Z,16Z)); PE(18:3(9Z,12Z,15Z)/22:5(4Z,7Z,10Z,13Z,16Z)); PE(18:3(9Z,12Z,15Z)/22:5(7Z,10Z,13Z,16Z,19Z)); PE(18:3(9Z,12Z,15Z)/22:6(4Z,7Z,10Z,13Z,16Z,19Z)); PE(18:3(9Z,12Z,15Z)/24:0); PE(18:3(9Z,12Z,15Z)/24:1(15Z)); PE(18:3(9Z,12Z,15Z)/P-16:0); PE(18:3(9Z,12Z,15Z)/P-18:0); PE(18:3(9Z,12Z,15Z)/P-18:1(11Z)); PE(18:3(9Z,12Z,15Z)/P-18:1(9Z)); PE(18:4(6Z,9Z,12Z,15Z)/14:0); PE(18:4(6Z,9Z,12Z,15Z)/14:1(9Z)); PE(18:4(6Z,9Z,12Z,15Z)/15:0); PE(18:4(6Z,9Z,12Z,15Z)/16:0); PE(18:4(6Z,9Z,12Z,15Z)/16:1(9Z)); PE(18:4(6Z,9Z,12Z,15Z)/18:0); PE(18:4(6Z,9Z,12Z,15Z)/18:1(11Z)); PE(18:4(6Z,9Z,12Z,15Z)/18:1(9Z)); PE(18:4(6Z,9Z,12Z,15Z)/18:2(9Z,12Z)); PE(18:4(6Z,9Z,12Z,15Z)/18:3(6Z,9Z,12Z)); PE(18:4(6Z,9Z,12Z,15Z)/18:3(9Z,12Z,15Z)); PE(18:4(6Z,9Z,12Z,15Z)/18:4(6Z,9Z,12Z,15Z)); PE(18:4(6Z,9Z,12Z,15Z)/20:0); PE(18:4(6Z,9Z,12Z,15Z)/20:1(11Z)); PE(18:4(6Z,9Z,12Z,15Z)/20:2(11Z,14Z)); PE(18:4(6Z,9Z,12Z,15Z)/20:3(5Z,8Z,11Z)); PE(18:4(6Z,9Z,12Z,15Z)/20:3(8Z,11Z,14Z)); PE(18:4(6Z,9Z,12Z,15Z)/20:4(5Z,8Z,11Z,14Z)); PE(18:4(6Z,9Z,12Z,15Z)/20:4(8Z,11Z,14Z,17Z)); PE(18:4(6Z,9Z,12Z,15Z)/20:5(5Z,8Z,11Z,14Z,17Z)); PE(18:4(6Z,9Z,12Z,15Z)/22:0); PE(18:4(6Z,9Z,12Z,15Z)/22:1(13Z)); PE(18:4(6Z,9Z,12Z,15Z)/22:2(13Z,16Z)); PE(18:4(6Z,9Z,12Z,15Z)/22:4(7Z,10Z,13Z,16Z)); PE(18:4(6Z,9Z,12Z,15Z)/22:5(4Z,7Z,10Z,13Z,16Z)); PE(18:4(6Z,9Z,12Z,15Z)/22:5(7Z,10Z,13Z,16Z,19Z)); PE(18:4(6Z,9Z,12Z,15Z)/22:6(4Z,7Z,10Z,13Z,16Z,19Z)); PE(18:4(6Z,9Z,12Z,15Z)/24:0); PE(18:4(6Z,9Z,12Z,15Z)/24:1(15Z)); PE(18:4(6Z,9Z,12Z,15Z)/P-16:0); PE(18:4(6Z,9Z,12Z,15Z)/P-18:0); PE(18:4(6Z,9Z,12Z,15Z)/P-18:1(11Z)); PE(18:4(6Z,9Z,12Z,15Z)/P-18:1(9Z)); PE(20:0/14:0); PE(20:0/14:1(9Z)); PE(20:0/15:0); PE(20:0/16:0); PE(20:0/16:1(9Z)); PE(20:0/18:0); PE(20:0/18:1(11Z)); PE(20:0/18:1(9Z)); PE(20:0/18:2(9Z,12Z)); PE(20:0/18:3(6Z,9Z,12Z)); PE(20:0/18:3(9Z,12Z,15Z)); PE(20:0/18:4(6Z,9Z,12Z,15Z)); PE(20:0/20:0); PE(20:0/20:1(11Z)); PE(20:0/20:2(11Z,14Z)); PE(20:0/20:3(5Z,8Z,11Z)); PE(20:0/20:3(8Z,11Z,14Z)); PE(20:0/20:4(5Z,8Z,11Z,14Z)); PE(20:0/20:4(8Z,11Z,14Z,17Z)); PE(20:0/20:5(5Z,8Z,11Z,14Z,17Z)); PE(20:0/22:0); PE(20:0/22:1(13Z)); PE(20:0/22:2(13Z,16Z)); PE(20:0/22:4(7Z,10Z,13Z,16Z)); PE(20:0/22:5(4Z,7Z,10Z,13Z,16Z)); PE(20:0/22:5(7Z,10Z,13Z,16Z,19Z)); PE(20:0/22:6(4Z,7Z,10Z,13Z,16Z,19Z)); PE(20:0/24:0); PE(20:0/24:1(15Z)); PE(20:0/P-16:0); PE(20:0/P-18:0); PE(20:0/P-18:1(11Z)); PE(20:0/P-18:1(9Z)); PE(20:1(11Z)/14:0); PE(20:1(11Z)/14:1(9Z)); PE(20:1(11Z)/15:0); PE(20:1(11Z)/16:0); PE(20:1(11Z)/16:1(9Z)); PE(20:1(11Z)/18:0); PE(20:1(11Z)/18:1(11Z)); PE(20:1(11Z)/18:1(9Z)); PE(20:1(11Z)/18:2(9Z,12Z)); PE(20:1(11Z)/18:3(6Z,9Z,12Z)); PE(20:1(11Z)/18:3(9Z,12Z,15Z)); PE(20:1(11Z)/18:4(6Z,9Z,12Z,15Z)); PE(20:1(11Z)/20:0); PE(20:1(11Z)/20:1(11Z)); PE(20:1(11Z)/20:2(11Z,14Z)); PE(20:1(11Z)/20:3(5Z,8Z,11Z)); PE(20:1(11Z)/20:3(8Z,11Z,14Z)); PE(20:1(11Z)/20:4(5Z,8Z,11Z,14Z)); PE(20:1(11Z)/20:4(8Z,11Z,14Z,17Z)); PE(20:1(11Z)/20:5(5Z,8Z,11Z,14Z,17Z)); PE(20:1(11Z)/22:0); PE(20:1(11Z)/22:1(13Z)); PE(20:1(11Z)/22:2(13Z,16Z)); PE(20:1(11Z)/22:4(7Z,10Z,13Z,16Z)); PE(20:1(11Z)/22:5(4Z,7Z,10Z,13Z,16Z)); PE(20:1(11Z)/22:5(7Z,10Z,13Z,16Z,19Z)); PE(20:1(11Z)/22:6(4Z,7Z,10Z,13Z,16Z,19Z)); PE(20:1(11Z)/24:0); PE(20:1(11Z)/24:1(15Z)); PE(20:1(11Z)/P-16:0); PE(20:1(11Z)/P-18:0); PE(20:1(11Z)/P-18:1(11Z)); PE(20:1(11Z)/P-18:1(9Z)); PE(20:2(11Z,14Z)/14:0); PE(20:2(11Z,14Z)/14:1(9Z)); PE(20:2(11Z,14Z)/15:0); PE(20:2(11Z,14Z)/16:0); PE(20:2(11Z,14Z)/16:1(9Z)); PE(20:2(11Z,14Z)/18:0); PE(20:2(11Z,14Z)/18:1(11Z)); PE(20:2(11Z,14Z)/18:1(9Z)); PE(20:2(11Z,14Z)/18:2(9Z,12Z)); PE(20:2(11Z,14Z)/18:3(6Z,9Z,12Z)); PE(20:2(11Z,14Z)/18:3(9Z,12Z,15Z)); PE(20:2(11Z,14Z)/18:4(6Z,9Z,12Z,15Z)); PE(20:2(11Z,14Z)/20:0); PE(20:2(11Z,14Z)/20:1(11Z)); PE(20:2(11Z,14Z)/20:2(11Z,14Z)); PE(20:2(11Z,14Z)/20:3(5Z,8Z,11Z)); PE(20:2(11Z,14Z)/20:3(8Z,11Z,14Z)); PE(20:2(11Z,14Z)/20:4(5Z,8Z,11Z,14Z)); PE(20:2(11Z,14Z)/20:4(8Z,11Z,14Z,17Z)); PE(20:2(11Z,14Z)/20:5(5Z,8Z,11Z,14Z,17Z)); PE(20:2(11Z,14Z)/22:0); PE(20:2(11Z,14Z)/22:1(13Z)); PE(20:2(11Z,14Z)/22:2(13Z,16Z)); PE(20:2(11Z,14Z)/22:4(7Z,10Z,13Z,16Z)); PE(20:2(11Z,14Z)/22:5(4Z,7Z,10Z,13Z,16Z)); PE(20:2(11Z,14Z)/22:5(7Z,10Z,13Z,16Z,19Z)); PE(20:2(11Z,14Z)/22:6(4Z,7Z,10Z,13Z,16Z,19Z)); PE(20:2(11Z,14Z)/24:0); PE(20:2(11Z,14Z)/24:1(15Z)); PE(20:2(11Z,14Z)/P-16:0); PE(20:2(11Z,14Z)/P-18:0); PE(20:2(11Z,14Z)/P-18:1(11Z)); PE(20:2(11Z,14Z)/P-18:1(9Z)); PE(20:3(5Z,8Z,11Z)/14:0); PE(20:3(5Z,8Z,11Z)/14:1(9Z)); PE(20:3(5Z,8Z,11Z)/15:0); PE(20:3(5Z,8Z,11Z)/16:0); PE(20:3(5Z,8Z,11Z)/16:1(9Z)); PE(20:3(5Z,8Z,11Z)/18:0); PE(20:3(5Z,8Z,11Z)/18:1(11Z)); PE(20:3(5Z,8Z,11Z)/18:1(9Z)); PE(20:3(5Z,8Z,11Z)/18:2(9Z,12Z)); PE(20:3(5Z,8Z,11Z)/18:3(6Z,9Z,12Z)); PE(20:3(5Z,8Z,11Z)/18:3(9Z,12Z,15Z)); PE(20:3(5Z,8Z,11Z)/18:4(6Z,9Z,12Z,15Z)); PE(20:3(5Z,8Z,11Z)/20:0); PE(20:3(5Z,8Z,11Z)/20:1(11Z)); PE(20:3(5Z,8Z,11Z)/20:2(11Z,14Z)); PE(20:3(5Z,8Z,11Z)/20:3(5Z,8Z,11Z)); PE(20:3(5Z,8Z,11Z)/20:3(8Z,11Z,14Z)); PE(20:3(5Z,8Z,11Z)/20:4(5Z,8Z,11Z,14Z)); PE(20:3(5Z,8Z,11Z)/20:4(8Z,11Z,14Z,17Z)); PE(20:3(5Z,8Z,11Z)/20:5(5Z,8Z,11Z,14Z,17Z)); PE(20:3(5Z,8Z,11Z)/22:0); PE(20:3(5Z,8Z,11Z)/22:1(13Z)); PE(20:3(5Z,8Z,11Z)/22:2(13Z,16Z)); PE(20:3(5Z,8Z,11Z)/22:4(7Z,10Z,13Z,16Z)); PE(20:3(5Z,8Z,11Z)/22:5(4Z,7Z,10Z,13Z,16Z)); PE(20:3(5Z,8Z,11Z)/22:5(7Z,10Z,13Z,16Z,19Z)); PE(20:3(5Z,8Z,11Z)/22:6(4Z,7Z,10Z,13Z,16Z,19Z)); PE(20:3(5Z,8Z,11Z)/24:0); PE(20:3(5Z,8Z,11Z)/24:1(15Z)); PE(20:3(5Z,8Z,11Z)/P-16:0); PE(20:3(5Z,8Z,11Z)/P-18:0); PE(20:3(5Z,8Z,11Z)/P-18:1(11Z)); PE(20:3(5Z,8Z,11Z)/P-18:1(9Z)); PE(20:3(8Z,11Z,14Z)/14:0); PE(20:3(8Z,11Z,14Z)/14:1(9Z)); PE(20:3(8Z,11Z,14Z)/15:0); PE(20:3(8Z,11Z,14Z)/16:0); PE(20:3(8Z,11Z,14Z)/16:1(9Z)); PE(20:3(8Z,11Z,14Z)/18:0); PE(20:3(8Z,11Z,14Z)/18:1(11Z)); PE(20:3(8Z,11Z,14Z)/18:1(9Z)); PE(20:3(8Z,11Z,14Z)/18:2(9Z,12Z)); PE(20:3(8Z,11Z,14Z)/18:3(6Z,9Z,12Z)); PE(20:3(8Z,11Z,14Z)/18:3(9Z,12Z,15Z)); PE(20:3(8Z,11Z,14Z)/18:4(6Z,9Z,12Z,15Z)); PE(20:3(8Z,11Z,14Z)/20:0); PE(20:3(8Z,11Z,14Z)/20:1(11Z)); PE(20:3(8Z,11Z,14Z)/20:2(11Z,14Z)); PE(20:3(8Z,11Z,14Z)/20:3(5Z,8Z,11Z)); PE(20:3(8Z,11Z,14Z)/20:3(8Z,11Z,14Z)); PE(20:3(8Z,11Z,14Z)/20:4(5Z,8Z,11Z,14Z)); PE(20:3(8Z,11Z,14Z)/20:4(8Z,11Z,14Z,17Z)); PE(20:3(8Z,11Z,14Z)/20:5(5Z,8Z,11Z,14Z,17Z)); PE(20:3(8Z,11Z,14Z)/22:0); PE(20:3(8Z,11Z,14Z)/22:1(13Z)); PE(20:3(8Z,11Z,14Z)/22:2(13Z,16Z)); PE(20:3(8Z,11Z,14Z)/22:4(7Z,10Z,13Z,16Z)); PE(20:3(8Z,11Z,14Z)/22:5(4Z,7Z,10Z,13Z,16Z)); PE(20:3(8Z,11Z,14Z)/22:5(7Z,10Z,13Z,16Z,19Z)); PE(20:3(8Z,11Z,14Z)/22:6(4Z,7Z,10Z,13Z,16Z,19Z)); PE(20:3(8Z,11Z,14Z)/24:0); PE(20:3(8Z,11Z,14Z)/24:1(15Z)); PE(20:3(8Z,11Z,14Z)/P-16:0); PE(20:3(8Z,11Z,14Z)/P-18:0); PE(20:3(8Z,11Z,14Z)/P-18:1(11Z)); PE(20:3(8Z,11Z,14Z)/P-18:1(9Z)); PE(20:4(5Z,8Z,11Z,14Z)/14:0); PE(20:4(5Z,8Z,11Z,14Z)/14:1(9Z)); PE(20:4(5Z,8Z,11Z,14Z)/15:0); PE(20:4(5Z,8Z,11Z,14Z)/16:0); PE(20:4(5Z,8Z,11Z,14Z)/16:1(9Z)); PE(20:4(5Z,8Z,11Z,14Z)/18:0); PE(20:4(5Z,8Z,11Z,14Z)/18:1(11Z)); PE(20:4(5Z,8Z,11Z,14Z)/18:1(9Z)); PE(20:4(5Z,8Z,11Z,14Z)/18:2(9Z,12Z)); PE(20:4(5Z,8Z,11Z,14Z)/18:3(6Z,9Z,12Z)); PE(20:4(5Z,8Z,11Z,14Z)/18:3(9Z,12Z,15Z)); PE(20:4(5Z,8Z,11Z,14Z)/18:4(6Z,9Z,12Z,15Z)); PE(20:4(5Z,8Z,11Z,14Z)/20:0); PE(20:4(5Z,8Z,11Z,14Z)/20:1(11Z)); PE(20:4(5Z,8Z,11Z,14Z)/20:2(11Z,14Z)); PE(20:4(5Z,8Z,11Z,14Z)/20:3(5Z,8Z,11Z)); PE(20:4(5Z,8Z,11Z,14Z)/20:3(8Z,11Z,14Z)); PE(20:4(5Z,8Z,11Z,14Z)/20:4(5Z,8Z,11Z,14Z)); PE(20:4(5Z,8Z,11Z,14Z)/20:4(8Z,11Z,14Z,17Z)); PE(20:4(5Z,8Z,11Z,14Z)/20:5(5Z,8Z,11Z,14Z,17Z)); PE(20:4(5Z,8Z,11Z,14Z)/22:0); PE(20:4(5Z,8Z,11Z,14Z)/22:1(13Z)); PE(20:4(5Z,8Z,11Z,14Z)/22:2(13Z,16Z)); PE(20:4(5Z,8Z,11Z,14Z)/22:4(7Z,10Z,13Z,16Z)); PE(20:4(5Z,8Z,11Z,14Z)/22:5(4Z,7Z,10Z,13Z,16Z)); PE(20:4(5Z,8Z,11Z,14Z)/22:5(7Z,10Z,13Z,16Z,19Z)); PE(20:4(5Z,8Z,11Z,14Z)/22:6(4Z,7Z,10Z,13Z,16Z,19Z)); PE(20:4(5Z,8Z,11Z,14Z)/24:0); PE(20:4(5Z,8Z,11Z,14Z)/24:1(15Z)); PE(20:4(5Z,8Z,11Z,14Z)/P-16:0); PE(20:4(5Z,8Z,11Z,14Z)/P-18:0); PE(20:4(5Z,8Z,11Z,14Z)/P-18:1(11Z)); PE(20:4(5Z,8Z,11Z,14Z)/P-18:1(9Z)); PE(20:4(8Z,11Z,14Z,17Z)/14:0); PE(20:4(8Z,11Z,14Z,17Z)/14:1(9Z)); PE(20:4(8Z,11Z,14Z,17Z)/15:0); PE(20:4(8Z,11Z,14Z,17Z)/16:0); PE(20:4(8Z,11Z,14Z,17Z)/16:1(9Z)); PE(20:4(8Z,11Z,14Z,17Z)/18:0)